AGORA 1.03 Methyloversatilis universalis Fam50001: Others
Organism: Methyloversatilis universalis Fam50001
3 reactions and 5 genes.

1. Malonate decarboxylase (MALDC)
   Malonate + proton -> acetate + carbon dioxide  (cytosol)
   Genes: unknown genes and g.216519.CDS.863 and unknown genes

2. NADPH protein-disulfide oxidoreductase (PRODTHLOX)
   Nicotinamide adenine dinucleotide phosphate + Protein dithiol <-> proton + Nicotinamide adenine dinucleotide phosphate - reduced + Protein disulfide  (cytosol)
   Genes: g.216519.CDS.1270 or g.216519.CDS.2798

3. Peptide-methionine thioredoxin-disulfide S-oxidoreductase (TRDOXOX)
   Water + Peptide-L-methionine + Oxidized thioredoxin <-> Peptide-L-methionine (R)-S-oxide + Reduced thioredoxin  (cytosol)
   Genes: g.216519.CDS.1827 or g.216519.CDS.3455